L-proline biosynthesis III in Parabacteroides merdae ATCC 43184
Subsystem of Generated by homology with MetaCyc database (JunGeng/Microbiota-D3), a genome-scale metabolic model of Parabacteroides merdae ATCC 43184. It holds 4 reactions and 4 genes.

1. pyrroline-5-carboxylate reductase;PCA reductase, EC 1.5.1.2
   (S)-1-pyrroline-5-carboxylate + NADH-P-OR-NOP + 2 H+ => NAD(P)+ + L-proline  (system)
   Genes: proC

2. ornithine aminotransferase;ornithine delta-transaminase;ornithine delta-aminotransferase;ornithine-delta-aminotransferase, EC 2.6.1.13
   2-oxoglutarate + L-ornithine <=> L-glutamate + L-glutamate-5-semialdehyde  (system)
   Genes: rocD

3. glutamate 5-kinase;gamma-glutamyl kinase, EC 2.7.2.11
   ATP + L-glutamate => ADP + gamma-L-glutamyl 5-phosphate  (system)
   Genes: proB

4. glutamate-5-semialdehyde dehydrogenase;gamma-glutamyl phosphate reductase, EC 1.2.1.41
   gamma-L-glutamyl 5-phosphate + NADPH + H+ => L-glutamate-5-semialdehyde + NADP+ + phosphate  (system)
   Genes: DY317_RS05875